# Glycine, serine and threonine metabolism - Mycobacterium tuberculosis variant bovis BCG Korea 1168P
KEGG pathway mbk00260
Organism: Mycobacterium tuberculosis variant bovis BCG Korea 1168P (Prokaryotes > Bacteria > Actinomycetota > Mycobacterium)
Genes are placed on KEGG's reference pathway by orthology. The organism may not use every step.
Class: Metabolism > Amino acid metabolism

Serine is derived from 3-phospho-D-glycerate, an intermediate of glycolysis, and glycine is derived from serine. Threonine is an essential amino acid, which animals cannot synthesize. In bacteria and plants, threonine is derived from aspartate.

[Threonine biosynthesis, aspartate => homoserine => threonine (module M00018, complete in this genome)]
1) L-Aspartate => 4-Phospho-L-aspartate. ATP + L-Aspartate <=> ADP + 4-Phospho-L-aspartate (R00480, EC 2.7.2.4). Catalysed by aspartate kinase: K60_038490.
2) 4-Phospho-L-aspartate => L-Aspartate 4-semialdehyde. L-Aspartate 4-semialdehyde + Orthophosphate + NADP+ <=> 4-Phospho-L-aspartate + NADPH + H+ (R02291, EC 1.2.1.11). Catalysed by aspartate-semialdehyde dehydrogenase: K60_038480.
3) L-Aspartate 4-semialdehyde <=> L-Homoserine. L-Homoserine + NAD+ <=> L-Aspartate 4-semialdehyde + NADH + H+ (R01773, EC 1.1.1.3). Catalysed by homoserine dehydrogenase: K60_013880. Alternatively: L-Homoserine + NADP+ <=> L-Aspartate 4-semialdehyde + NADPH + H+ (R01775, EC 1.1.1.3). Catalysed by homoserine dehydrogenase: K60_013880.
4) L-Homoserine => O-Phospho-L-homoserine. ATP + L-Homoserine <=> ADP + O-Phospho-L-homoserine (R01771, EC 2.7.1.39). Catalysed by homoserine kinase: K60_013910.
5) O-Phospho-L-homoserine => L-Threonine. O-Phospho-L-homoserine + H2O <=> L-Threonine + Orthophosphate (R01466, EC 4.2.3.1). Catalysed by threonine synthase: K60_013890.

[Serine biosynthesis, glycerate-3P => serine (module M00020, complete in this genome)]
1) 3-Phospho-D-glycerate <=> 3-Phosphonooxypyruvate. 3-Phospho-D-glycerate + NAD+ <=> 3-Phosphonooxypyruvate + NADH + H+ (R01513, EC 1.1.1.95). Catalysed by D-3-phosphoglycerate dehydrogenase / 2-oxoglutarate reductase: K60_007760, K60_031060.
2) 3-Phosphonooxypyruvate <=> O-Phospho-L-serine. O-Phospho-L-serine + 2-Oxoglutarate <=> 3-Phosphonooxypyruvate + L-Glutamate (R04173, EC 2.6.1.52). Catalysed by phosphoserine aminotransferase: K60_009430.
3) O-Phospho-L-serine => L-Serine. O-Phospho-L-serine + H2O <=> L-Serine + Orthophosphate (R00582, EC 3.1.3.3). Catalysed by phosphoserine phosphatase: K60_031550.

[Glycine cleavage system (module M00621, complete in this genome)]
1) Glycine + Lipoylprotein <=> [Protein]-S8-aminomethyldihydrolipoyllysine + CO2 (R03425, EC 1.4.4.2). Catalysed by glycine cleavage system P protein (glycine dehydrogenase): K60_019180.
2) [Protein]-S8-aminomethyldihydrolipoyllysine + Tetrahydrofolate <=> Dihydrolipoylprotein + 5,10-Methylenetetrahydrofolate + Ammonia (R04125, EC 2.1.2.10). Catalysed by glycine cleavage system T protein (aminomethyltransferase): K60_022930.
3) Dihydrolipoylprotein => Lipoylprotein. Dihydrolipoylprotein + NAD+ <=> Lipoylprotein + NADH + H+ (R03815, EC 1.8.1.4). Catalysed by dihydrolipoyl dehydrogenase: K60_004880.
4) From the substrate of step 2: Glycine + Tetrahydrofolate => Ammonia + 5,10-Methylenetetrahydrofolate. Glycine + Tetrahydrofolate + NAD+ <=> 5,10-Methylenetetrahydrofolate + Ammonia + CO2 + NADH + H+ (R01221, EC 1.4.1.27). Catalysed by glycine cleavage system P protein (glycine dehydrogenase): K60_019180; dihydrolipoyl dehydrogenase: K60_004880; glycine cleavage system T protein (aminomethyltransferase): K60_022930; glycine cleavage system H protein: K60_019120.

[Further reactions]
- Glycine <=> L-Serine. 5,10-Methylenetetrahydrofolate + Glycine + H2O <=> Tetrahydrofolate + L-Serine (R00945, EC 2.1.2.1). Catalysed by glycine hydroxymethyltransferase: K60_000770, K60_011780.
- L-Serine => Pyruvate. L-Serine <=> Pyruvate + Ammonia (R00220, EC 4.3.1.17, 4.3.1.19). Catalysed by L-serine dehydratase: K60_000760; threonine dehydratase: K60_016570.
- L-Serine + L-Homocysteine => L-Cystathionine. L-Serine + L-Homocysteine <=> L-Cystathionine + H2O (R01290, EC 4.2.1.22). Catalysed by cystathionine beta-synthase: K60_011570.
- Glycine => Glyoxylate. Glycine + H2O + Oxygen <=> Glyoxylate + Ammonia + Hydrogen peroxide (R00366, EC 1.4.3.3). Catalysed by D-amino-acid oxidase: K60_019970.
- Aminoacetone => Methylglyoxal. Aminoacetone + H2O + Oxygen <=> Methylglyoxal + Ammonia + Hydrogen peroxide (R02529, EC 1.4.3.4). Catalysed by monoamine oxidase: K60_032900.
- L-Threonine => 2-Oxobutanoate. L-Threonine <=> 2-Oxobutanoate + Ammonia (R00996, EC 4.3.1.19). Catalysed by threonine dehydratase: K60_016570.
- L-Serine => L-Cysteine. L-Serine + Hydrogen sulfide <=> L-Cysteine + H2O (R00891, EC 4.2.1.22). Catalysed by cystathionine beta-synthase: K60_011570.
- L-Serine => Phosphatidylserine. CDP-diacylglycerol + L-Serine <=> CMP + Phosphatidylserine (R01800, EC 2.7.8.8). Catalysed by CDP-diacylglycerol---serine O-phosphatidyltransferase: K60_004600.
- L-Serine => L-Tryptophan. L-Serine + Indoleglycerol phosphate <=> L-Tryptophan + D-Glyceraldehyde 3-phosphate + H2O (R02722, EC 4.2.1.20). Catalysed by tryptophan synthase alpha chain: K60_016960; tryptophan synthase beta chain: K60_016950.
- D-Glycerate => 2-Phospho-D-glycerate. D-Glycerate + ATP <=> 2-Phospho-D-glycerate + ADP (R08572, EC 2.7.1.165). Catalysed by glycerate 2-kinase: K60_022870.
- 2-Phospho-D-glycerate <=> 3-Phospho-D-glycerate (R01518, EC 5.4.2.11). Catalysed by 2,3-bisphosphoglycerate-dependent phosphoglycerate mutase: K60_005160.

[Compounds on the reference map, across all species]
CO2; Ammonia; Pyruvate; Glycine; Glyoxylate; L-Aspartate; L-Serine; L-Tryptophan; L-Cysteine; Tetrahydrofolate; 2-Oxobutanoate; Choline; 5,10-Methylenetetrahydrofolate; Hydroxypyruvate; L-Threonine; 3-Phospho-D-glycerate; Sarcosine; D-Glycerate; L-Homoserine; Creatine; 5-Aminolevulinate; L-Aspartate 4-semialdehyde; Methylglyoxal; Betaine aldehyde; Guanidinoacetate; 2-Phospho-D-glycerate; Betaine; D-Serine; 1,3-Diaminopropane; O-Phospho-L-serine; N,N-Dimethylglycine; O-Phospho-L-homoserine; [Protein]-S8-aminomethyldihydrolipoyllysine; Aminoacetone; Lipoylprotein; L-Cystathionine; Phosphatidylserine; Dihydrolipoylprotein; 4-Phospho-L-aspartate; (R)-1-Aminopropan-2-ol; 3-Phosphonooxypyruvate; L-2,4-Diaminobutanoate; L-2-Amino-3-oxobutanoic acid; L-Allothreonine; Ectoine; N(gamma)-Acetyldiaminobutyrate; 5-Hydroxyectoine; N(alpha)-Acetyl-L-2,4-diaminobutyrate

[Modules complete in this genome]
- Serine biosynthesis, glycerate-3P => serine (M00020)
- Threonine biosynthesis, aspartate => homoserine => threonine (M00018)
- Glycine cleavage system (M00621)

[Related pathways]
- Glycolysis / Gluconeogenesis; Citrate cycle (TCA cycle); Purine metabolism; Alanine, aspartate and glutamate metabolism; Cysteine and methionine metabolism; Valine, leucine and isoleucine biosynthesis; Lysine biosynthesis; Arginine and proline metabolism; Cyanoamino acid metabolism; D-Amino acid metabolism; Glycerophospholipid metabolism; Sphingolipid metabolism; Pyruvate metabolism; Glyoxylate and dicarboxylate metabolism; Propanoate metabolism; Methane metabolism; Porphyrin metabolism; Sulfur metabolism
